# Cardiolipin Biosynthesis CL(18:1(9Z)/22:5(4Z,7Z,10Z,13Z,16Z)/20:4(5Z,8Z,11Z,14Z)/18:1(11Z)) (SMP0094640, PW095661)

Organism: Rattus norvegicus
Category: Metabolic

## Description
Cardiolipin (CL) is an important component of the inner mitochondrial membrane where it constitutes about 20% of the total lipid composition. It is essential for the optimal function of numerous enzymes that are involved in mitochondrial energy metabolism (Wikipedia). Cardiolipin biosynthesis occurs mainly in the mitochondria, but there also exists an alternative synthesis route for CDP-diacylglycerol that takes place in the endoplasmic reticulum. This second route may supplement this pathway. All membrane-localized enzymes are coloured dark green in the image. First, dihydroxyacetone phosphate (or glycerone phosphate) from glycolysis is used by the cytosolic enzyme glycerol-3-phosphate dehydrogenase [NAD(+)] to synthesize sn-glycerol 3-phosphate. Second, the mitochondrial outer membrane enzyme glycerol-3-phosphate acyltransferase esterifies an acyl-group to the sn-1 position of sn-glycerol 3-phosphate to form 1-acyl-sn-glycerol 3-phosphate (lysophosphatidic acid or LPA). Third, the enzyme 1-acyl-sn-glycerol-3-phosphate acyltransferase converts LPA into phosphatidic acid (PA or 1,2-diacyl-sn-glycerol 3-phosphate) by esterifying an acyl-group to the sn-2 position of the glycerol backbone. PA is then transferred to the inner mitochondrial membrane to continue cardiolipin synthesis. Fourth, magnesium-dependent phosphatidate cytidylyltransferase catalyzes the conversion of PA into CDP-diacylglycerol. Fifth, CDP-diacylglycerol--glycerol-3-phosphate 3-phosphatidyltransferase synthesizes phosphatidylglycerophosphate (PGP). Sixth, phosphatidylglycerophosphatase and protein-tyrosine phosphatase dephosphorylates PGP to form phosphatidylglycerol (PG). Last, cardiolipin synthase catalyzes the synthesis of cardiolipin by transferring a phosphatidyl group from a second CDP-diacylglycerol to PG. It requires a divalent metal cation cofactor.

## Proteins
Phosphatidate cytidylyltransferase (Cds2, G3V8W2); Phosphatidylglycerophosphatase and protein-tyrosine phosphatase 1 (Ptpmt1, G3V7B6); CDP-diacylglycerol--glycerol-3-phosphate 3-phosphatidyltransferase (Pgs1, D4A5W8); Cardiolipin synthase (CMP-forming) (Crls1, Q5U2V5); Glycerol-3-phosphate dehydrogenase [NAD(+)] (Gpd1l, D3ZAP9); Glycerol-3-phosphate acyltransferase 2, mitochondrial (Gpat2, D3ZI76); 1-acylglycerol-3-phosphate O-acyltransferase 1

## Metabolites
CDP-DG(18:1(9Z)/22:5(4Z,7Z,10Z,13Z,16Z)); CDP-DG(20:4(5Z,8Z,11Z,14Z)/18:1(11Z)); CL(18:1(9Z)/22:5(4Z,7Z,10Z,13Z,16Z)/20:4(5Z,8Z,11Z,14Z)/18:1(11Z)); Coenzyme A; Cytidine monophosphate; Cytidine triphosphate; Dihydroxyacetone phosphate; Glycerol 3-phosphate; Hydrogen Ion; LPA(18:1(9Z)/0:0); NAD; NADH; Oleoyl-CoA; Osbondoyl-CoA; PA(18:1(9Z)/22:5(4Z,7Z,10Z,13Z,16Z)); PG(18:1(9Z)/22:5(4Z,7Z,10Z,13Z,16Z)); PGP(18:1(9Z)/22:5(4Z,7Z,10Z,13Z,16Z)); Phosphate; Pyrophosphate; Water

## Reactions
1. NADH + Dihydroxyacetone phosphate + Hydrogen Ion => NAD + Glycerol 3-phosphate; enzyme: Glycerol-3-phosphate dehydrogenase [NAD(+)], cytoplasmic (Gpd1l)
2. Oleoyl-CoA + Glycerol 3-phosphate => Coenzyme A + LPA(18:1(9Z)/0:0); enzyme: Glycerol-3-phosphate acyltransferase 2, mitochondrial (Gpat2)
3. Osbondoyl-CoA + LPA(18:1(9Z)/0:0) => Coenzyme A + PA(18:1(9Z)/22:5(4Z,7Z,10Z,13Z,16Z)); enzyme: 1-acylglycerol-3-phosphate O-acyltransferase 1
4. Transport: PA(18:1(9Z)/22:5(4Z,7Z,10Z,13Z,16Z)) [Mitochondrial Outer Membrane] => PA(18:1(9Z)/22:5(4Z,7Z,10Z,13Z,16Z)) [Mitochondrial Inner Membrane]
5. Cytidine triphosphate + PA(18:1(9Z)/22:5(4Z,7Z,10Z,13Z,16Z)) => CDP-DG(18:1(9Z)/22:5(4Z,7Z,10Z,13Z,16Z)) + Pyrophosphate; enzyme: Phosphatidate cytidylyltransferase (Cds2); EC 2.7.7.41
6. CDP-DG(18:1(9Z)/22:5(4Z,7Z,10Z,13Z,16Z)) + Glycerol 3-phosphate => Cytidine monophosphate + PGP(18:1(9Z)/22:5(4Z,7Z,10Z,13Z,16Z)); enzyme: CDP-diacylglycerol--glycerol-3-phosphate 3-phosphatidyltransferase (Pgs1); EC 2.7.8.5
7. Water + PGP(18:1(9Z)/22:5(4Z,7Z,10Z,13Z,16Z)) => PG(18:1(9Z)/22:5(4Z,7Z,10Z,13Z,16Z)) + Phosphate; enzyme: Phosphatidylglycerophosphatase and protein-tyrosine phosphatase 1 (Ptpmt1)
8. CDP-DG(20:4(5Z,8Z,11Z,14Z)/18:1(11Z)) + PG(18:1(9Z)/22:5(4Z,7Z,10Z,13Z,16Z)) => Cytidine monophosphate + CL(18:1(9Z)/22:5(4Z,7Z,10Z,13Z,16Z)/20:4(5Z,8Z,11Z,14Z)/18:1(11Z)); enzyme: Cardiolipin synthase (CMP-forming) (Crls1)

## Linked pathways
Glycolysis via Dihydroxyacetone phosphate